Pathway: Biosynthesis of cofactors - Streptococcus pneumoniae AP200 (serotype 11A)
KEGG pathway snp01240
Organism: Streptococcus pneumoniae AP200 (serotype 11A) (Prokaryotes > Bacteria > Bacilli > Streptococcus)
The steps and any description are KEGG's general ones. This genome's genes are matched to them by orthology.
Class: Pathway map

## Riboflavin biosynthesis, plants and bacteria, GTP => riboflavin/FMN/FAD (module M00125, complete in this genome)
(1) GTP => 2,5-Diamino-6-(5-phospho-D-ribosylamino)pyrimidin-4(3H)-one. GTP + 4 H2O <=> Formate + 2,5-Diamino-6-(5-phospho-D-ribosylamino)pyrimidin-4(3H)-one + 2 Orthophosphate (R00425, EC 3.5.4.25). Catalysed by 3,4-dihydroxy 2-butanone 4-phosphate synthase / GTP cyclohydrolase II: SPAP_0229.
(2) 2,5-Diamino-6-(5-phospho-D-ribosylamino)pyrimidin-4(3H)-one => 5-Amino-6-(5'-phosphoribosylamino)uracil. 2,5-Diamino-6-(5-phospho-D-ribosylamino)pyrimidin-4(3H)-one + H2O <=> 5-Amino-6-(5'-phosphoribosylamino)uracil + Ammonia (R03459, EC 3.5.4.26). Catalysed by diaminohydroxyphosphoribosylaminopyrimidine deaminase / 5-amino-6-(5-phosphoribosylamino)uracil reductase: SPAP_0231.
(3) 5-Amino-6-(5'-phosphoribosylamino)uracil => 5-Amino-6-(5'-phospho-D-ribitylamino)uracil. 5-Amino-6-(5'-phospho-D-ribitylamino)uracil + NADP+ <=> 5-Amino-6-(5'-phosphoribosylamino)uracil + NADPH + H+ (R03458, EC 1.1.1.193). Catalysed by diaminohydroxyphosphoribosylaminopyrimidine deaminase / 5-amino-6-(5-phosphoribosylamino)uracil reductase: SPAP_0231.
(4) 5-Amino-6-(5'-phospho-D-ribitylamino)uracil => 5-Amino-6-(1-D-ribitylamino)uracil. 5-Amino-6-(5'-phospho-D-ribitylamino)uracil + H2O <=> 5-Amino-6-(1-D-ribitylamino)uracil + Orthophosphate (R07280, EC 3.1.3.104). Catalysed by 5-amino-6-(5-phospho-D-ribitylamino)uracil phosphatase: SPAP_0333.
(5) New starting compound: D-Ribulose 5-phosphate => L-3,4-Dihydroxybutan-2-one 4-phosphate. D-Ribulose 5-phosphate <=> L-3,4-Dihydroxybutan-2-one 4-phosphate + Formate (R07281, EC 4.1.99.12). Catalysed by 3,4-dihydroxy 2-butanone 4-phosphate synthase / GTP cyclohydrolase II: SPAP_0229.
(6) 5-Amino-6-(1-D-ribitylamino)uracil + L-3,4-Dihydroxybutan-2-one 4-phosphate => 6,7-Dimethyl-8-(D-ribityl)lumazine. 5-Amino-6-(1-D-ribitylamino)uracil + L-3,4-Dihydroxybutan-2-one 4-phosphate <=> 6,7-Dimethyl-8-(D-ribityl)lumazine + 2 H2O + Orthophosphate (R04457, EC 2.5.1.78). Catalysed by 6,7-dimethyl-8-ribityllumazine synthase: SPAP_0228.
(7) 6,7-Dimethyl-8-(D-ribityl)lumazine => Riboflavin. 2 6,7-Dimethyl-8-(D-ribityl)lumazine <=> Riboflavin + 5-Amino-6-(1-D-ribitylamino)uracil (R00066, EC 2.5.1.9). Catalysed by riboflavin synthase: SPAP_0230.
(8) Riboflavin => FMN. ATP + Riboflavin <=> ADP + FMN (R00549, EC 2.7.1.26). Catalysed by riboflavin kinase / FMN adenylyltransferase: SPAP_1083.
(9) FMN => FAD. ATP + FMN <=> Diphosphate + FAD (R00161, EC 2.7.7.2). Catalysed by riboflavin kinase / FMN adenylyltransferase: SPAP_1083.

## Pyrimidine ribonucleotide biosynthesis, UMP => UDP/UTP,CDP/CTP (module M00052, complete in this genome)
(1) UMP <=> UDP. ATP + UMP <=> ADP + UDP (R00158, EC 2.7.4.22). Catalysed by uridylate kinase: SPAP_0976.
(2) UDP <=> UTP. ATP + UDP <=> ADP + UTP (R00156, EC 2.7.4.6). Catalysed by nucleoside-diphosphate kinase: SPAP_1969.
(3) UTP => CTP. ATP + UTP + Ammonia <=> ADP + Orthophosphate + CTP (R00571, EC 6.3.4.2). Catalysed by CTP synthase: SPAP_0497. Alternatively: ATP + UTP + L-Glutamine + H2O <=> ADP + Orthophosphate + CTP + L-Glutamate (R00573, EC 6.3.4.2). Catalysed by CTP synthase: SPAP_0497.
(4) CTP <=> CDP. ATP + CDP <=> ADP + CTP (R00570, EC 2.7.4.6). Catalysed by nucleoside-diphosphate kinase: SPAP_1969.

## Coenzyme A biosynthesis, pantothenate => CoA (module M00120, complete in this genome)
(1) Pantothenate => D-4'-Phosphopantothenate. ATP + Pantothenate <=> ADP + D-4'-Phosphopantothenate (R03018, EC 2.7.1.33). Catalysed by type I pantothenate kinase: SPAP_0806.
(2) D-4'-Phosphopantothenate => (R)-4'-Phosphopantothenoyl-L-cysteine. CTP + D-4'-Phosphopantothenate + L-Cysteine <=> CMP + Diphosphate + (R)-4'-Phosphopantothenoyl-L-cysteine (R04231, EC 6.3.2.5). Catalysed by phosphopantothenate---cysteine ligase (CTP): SPAP_1255.
(3) (R)-4'-Phosphopantothenoyl-L-cysteine => Pantetheine 4'-phosphate. (R)-4'-Phosphopantothenoyl-L-cysteine <=> Pantetheine 4'-phosphate + CO2 (R03269, EC 4.1.1.36). Catalysed by phosphopantothenoylcysteine decarboxylase: SPAP_1256.
(4) Pantetheine 4'-phosphate => Dephospho-CoA. ATP + Pantetheine 4'-phosphate <=> Diphosphate + Dephospho-CoA (R03035, EC 2.7.7.3). Catalysed by pantetheine-phosphate adenylyltransferase: SPAP_1979.
(5) Dephospho-CoA => CoA. ATP + Dephospho-CoA <=> ADP + CoA (R00130, EC 2.7.1.24). Catalysed by dephospho-CoA kinase: SPAP_1003.

## Adenine ribonucleotide biosynthesis, IMP => ADP,ATP (module M00049, complete in this genome)
(1) IMP => N6-(1,2-Dicarboxyethyl)-AMP. GTP + IMP + L-Aspartate <=> GDP + Orthophosphate + N6-(1,2-Dicarboxyethyl)-AMP (R01135, EC 6.3.4.4). Catalysed by adenylosuccinate synthase: SPAP_0024.
(2) N6-(1,2-Dicarboxyethyl)-AMP => AMP. N6-(1,2-Dicarboxyethyl)-AMP <=> Fumarate + AMP (R01083, EC 4.3.2.2). Catalysed by adenylosuccinate lyase: SPAP_0105.
(3) AMP => ADP. ATP + AMP <=> 2 ADP (R00127, EC 2.7.4.3). Catalysed by adenylate kinase: SPAP_0279.
(4) ADP => ATP. ATP + NDP <=> ADP + Nucleoside triphosphate (R00331, EC 2.7.4.6). Catalysed by nucleoside-diphosphate kinase: SPAP_1969.

## C1-unit interconversion, prokaryotes (module M00140, complete in this genome)
(1) Tetrahydrofolate => 5,10-Methylenetetrahydrofolate. 5,10-Methylenetetrahydrofolate + Glycine + H2O <=> Tetrahydrofolate + L-Serine (R00945, EC 2.1.2.1). Catalysed by glycine hydroxymethyltransferase: SPAP_1174.
(2) 5,10-Methylenetetrahydrofolate <=> 5,10-Methenyltetrahydrofolate. 5,10-Methylenetetrahydrofolate + NADP+ <=> 5,10-Methenyltetrahydrofolate + NADPH (R01220, EC 1.5.1.5). Catalysed by methylenetetrahydrofolate dehydrogenase (NADP+) / methenyltetrahydrofolate cyclohydrolase: SPAP_0794.
(3) 5,10-Methenyltetrahydrofolate <=> 10-Formyltetrahydrofolate. 5,10-Methenyltetrahydrofolate + H2O <=> 10-Formyltetrahydrofolate + H+ (R01655, EC 3.5.4.9). Catalysed by methylenetetrahydrofolate dehydrogenase (NADP+) / methenyltetrahydrofolate cyclohydrolase: SPAP_0794.
(4) 10-Formyltetrahydrofolate => Tetrahydrofolate. Tetrahydrofolate + Formate + ATP <=> ADP + Orthophosphate + 10-Formyltetrahydrofolate (R00943, EC 6.3.4.3). Catalysed by formate--tetrahydrofolate ligase: SPAP_1254.

## De novo pyrimidine biosynthesis, glutamine (+ PRPP) => UMP (module M00051, partly present)
(1) L-Glutamine => Carbamoyl phosphate. 2 ATP + L-Glutamine + HCO3- + H2O <=> 2 ADP + Orthophosphate + L-Glutamate + Carbamoyl phosphate (R00575, EC 6.3.5.5). Catalysed by carbamoyl-phosphate synthase large subunit: SPAP_1300; carbamoyl-phosphate synthase small subunit: SPAP_1301.
(2) Carbamoyl phosphate => N-Carbamoyl-L-aspartate. Carbamoyl phosphate + L-Aspartate <=> Orthophosphate + N-Carbamoyl-L-aspartate (R01397, EC 2.1.3.2). Catalysed by aspartate carbamoyltransferase catalytic subunit: SPAP_1302.
(3) N-Carbamoyl-L-aspartate => (S)-Dihydroorotate. (S)-Dihydroorotate + H2O <=> N-Carbamoyl-L-aspartate (R01993, EC 3.5.2.3). Catalysed by dihydroorotase: SPAP_1047.
(4) (S)-Dihydroorotate => Orotate. (S)-Dihydroorotate + Fumarate <=> Orotate + Succinate (R01867, EC 1.3.98.1). Catalysed by dihydroorotate dehydrogenase (fumarate): SPAP_0737. Alternatively: (S)-Dihydroorotate + NAD+ <=> Orotate + H+ + NADH (R01869, EC 1.3.1.14). Catalysed by dihydroorotate dehydrogenase electron transfer subunit: SPAP_0995; dihydroorotate dehydrogenase (NAD+) catalytic subunit: SPAP_0996.
(5) Orotate + 5-Phospho-alpha-D-ribose 1-diphosphate => Orotidine 5'-phosphate. Orotidine 5'-phosphate + Diphosphate <=> Orotate + 5-Phospho-alpha-D-ribose 1-diphosphate (R01870, EC 2.4.2.10). Catalysed by orotate phosphoribosyltransferase: SPAP_0679.
(6) Orotidine 5'-phosphate => UMP. Orotidine 5'-phosphate <=> UMP + CO2 (R00965, EC 4.1.1.23). Catalysed by orotidine-5'-phosphate decarboxylase: SPAP_0678.

## Pimeloyl-ACP biosynthesis, BioC-BioH pathway, malonyl-ACP => pimeloyl-ACP (module M00572, partly present)
(1) Malonyl-[acyl-carrier protein] => Malonyl-[acp] methyl ester. Reaction R09543. No gene is listed for this step.
(2) Malonyl-[acp] methyl ester => 3-Ketoglutaryl-[acp] methyl ester. Malonyl-[acp] methyl ester + Malonyl-[acyl-carrier protein] <=> 3-Ketoglutaryl-[acp] methyl ester + CO2 + Acyl-carrier protein (R10115, EC 2.3.1.179). Catalysed by 3-oxoacyl-[acyl-carrier-protein] synthase II: SPAP_0440.
(3) 3-Ketoglutaryl-[acp] methyl ester => 3-Hydroxyglutaryl-[acp] methyl ester. 3-Ketoglutaryl-[acp] methyl ester + NADPH + H+ <=> 3-Hydroxyglutaryl-[acp] methyl ester + NADP+ (R10116, EC 1.1.1.100). Catalysed by 3-oxoacyl-[acyl-carrier protein] reductase: SPAP_0439, SPAP_0769.
(4) 3-Hydroxyglutaryl-[acp] methyl ester => Enoylglutaryl-[acp] methyl ester. 3-Hydroxyglutaryl-[acp] methyl ester <=> Enoylglutaryl-[acp] methyl ester + H2O (R10117, EC 4.2.1.59). Catalysed by 3-hydroxyacyl-[acyl-carrier-protein] dehydratase: SPAP_0442.
(5) Enoylglutaryl-[acp] methyl ester => Glutaryl-[acp] methyl ester. Reaction R10118. No gene is listed for this step.
(6) Glutaryl-[acp] methyl ester => 3-Ketopimeloyl-[acp] methyl ester. Glutaryl-[acp] methyl ester + Malonyl-[acyl-carrier protein] <=> 3-Ketopimeloyl-[acp] methyl ester + CO2 + Acyl-carrier protein (R10119, EC 2.3.1.179). Catalysed by 3-oxoacyl-[acyl-carrier-protein] synthase II: SPAP_0440.
(7) 3-Ketopimeloyl-[acp] methyl ester => 3-Hydroxypimeloyl-[acp] methyl ester. 3-Ketopimeloyl-[acp] methyl ester + NADPH + H+ <=> 3-Hydroxypimeloyl-[acp] methyl ester + NADP+ (R10120, EC 1.1.1.100). Catalysed by 3-oxoacyl-[acyl-carrier protein] reductase: SPAP_0439, SPAP_0769.
(8) 3-Hydroxypimeloyl-[acp] methyl ester => Enoylpimeloyl-[acp] methyl ester. 3-Hydroxypimeloyl-[acp] methyl ester <=> Enoylpimeloyl-[acp] methyl ester + H2O (R10121, EC 4.2.1.59). Catalysed by 3-hydroxyacyl-[acyl-carrier-protein] dehydratase: SPAP_0442.
(9) Enoylpimeloyl-[acp] methyl ester => Pimeloyl-[acyl-carrier protein] methyl ester. Reaction R10122. No gene is listed for this step.
(10) Pimeloyl-[acyl-carrier protein] methyl ester => Pimeloyl-[acyl-carrier protein]. Reaction R09725. No gene is listed for this step.

## NAD biosynthesis, aspartate => quinolinate => NAD (module M00115, partly present)
(1) L-Aspartate => Iminoaspartate. Reaction R00481 or R07410 or R07407. No gene is listed for this step.
(2) Iminoaspartate => Quinolinate. Reaction R04292. No gene is listed for this step.
(3) Quinolinate => Nicotinate D-ribonucleotide. Nicotinate D-ribonucleotide + Diphosphate + CO2 <=> Quinolinate + 5-Phospho-alpha-D-ribose 1-diphosphate (R03348, EC 2.4.2.19). Catalysed by nicotinate-nucleotide pyrophosphorylase (carboxylating): SPAP_2044.
(4) Nicotinate D-ribonucleotide => Deamino-NAD+. ATP + Nicotinate D-ribonucleotide <=> Diphosphate + Deamino-NAD+ (R03005, EC 2.7.7.18). Catalysed by nicotinate-nucleotide adenylyltransferase: SPAP_1753.
(5) Deamino-NAD+ => NAD+. ATP + Deamino-NAD+ + Ammonia <=> AMP + Diphosphate + NAD+ (R00189, EC 6.3.1.5). Catalysed by NAD+ synthase: SPAP_1451.

## Further reactions
* L-Glutamate => L-Glutamyl-tRNA(Glu). tRNA(Glu) + L-Glutamate + ATP <=> L-Glutamyl-tRNA(Glu) + Diphosphate + AMP (R05578, EC 6.1.1.24). Catalysed by nondiscriminating glutamyl-tRNA synthetase: SPAP_2116.
* Protoporphyrin => Heme. Protoporphyrin + Fe2+ <=> Heme + 2 H+ (R00310, EC 4.98.1.1). Catalysed by protoporphyrin/coproporphyrin ferrochelatase: SPAP_1189.
* Adenylyl-[sulfur-carrier protein] => Thiocarboxy-[sulfur-carrier protein]. [Enzyme]-S-sulfanylcysteine + Adenylyl-[sulfur-carrier protein] + Reduced acceptor <=> AMP + Thiocarboxy-[sulfur-carrier protein] + [Enzyme]-cysteine + Acceptor (R07461, EC 2.8.1.4). Catalysed by tRNA uracil 4-sulfurtransferase: SPAP_0858.
* 4-Amino-2-methyl-5-(phosphooxymethyl)pyrimidine => 4-Amino-5-hydroxymethyl-2-methylpyrimidine diphosphate. ATP + 4-Amino-2-methyl-5-(phosphooxymethyl)pyrimidine <=> ADP + 4-Amino-5-hydroxymethyl-2-methylpyrimidine diphosphate (R04509, EC 2.7.4.7). Catalysed by hydroxymethylpyrimidine/phosphomethylpyrimidine kinase: SPAP_0702.
* 4-Amino-5-hydroxymethyl-2-methylpyrimidine diphosphate + 2-(2-Carboxy-4-methylthiazol-5-yl)ethyl phosphate => Thiamin monophosphate. 4-Amino-5-hydroxymethyl-2-methylpyrimidine diphosphate + 2-(2-Carboxy-4-methylthiazol-5-yl)ethyl phosphate <=> Thiamin monophosphate + Diphosphate + CO2 (R10712, EC 2.5.1.3). Catalysed by thiamine-phosphate pyrophosphorylase: SPAP_0694, SPAP_0701.
* Coproporphyrin III => Fe-coproporphyrin III. Fe-coproporphyrin III + 2 H+ <=> Coproporphyrin III + Fe2+ (R11329, EC 4.99.1.9). Catalysed by protoporphyrin/coproporphyrin ferrochelatase: SPAP_1189.
* D-Fructose 6-phosphate => D-Mannose 6-phosphate. D-Mannose 6-phosphate <=> D-Fructose 6-phosphate (R00772, EC 5.3.1.8). Catalysed by mannose-6-phosphate isomerase: SPAP_0712.
* 7,8-Dihydroneopterin => 6-(Hydroxymethyl)-7,8-dihydropterin. 7,8-Dihydroneopterin <=> Glycolaldehyde + 6-(Hydroxymethyl)-7,8-dihydropterin (R03504, EC 4.1.2.25). Catalysed by dihydroneopterin aldolase / 2-amino-4-hydroxy-6-hydroxymethyldihydropteridine diphosphokinase: SPAP_0339.
* 6-(Hydroxymethyl)-7,8-dihydropterin => Dihydropteroate. 6-(Hydroxymethyl)-7,8-dihydropterin + 4-Aminobenzoate <=> Dihydropteroate + H2O (R03066, EC 2.5.1.15). Catalysed by dihydropteroate synthase: SPAP_0336.
* 6-Hydroxymethyl-7,8-dihydropterin diphosphate => Dihydropteroate. 6-Hydroxymethyl-7,8-dihydropterin diphosphate + 4-Aminobenzoate <=> Diphosphate + Dihydropteroate (R03067, EC 2.5.1.15). Catalysed by dihydropteroate synthase: SPAP_0336.
* Dihydropteroate => Dihydrofolate. ATP + Dihydropteroate + L-Glutamate <=> ADP + Orthophosphate + Dihydrofolate (R02237, EC 6.3.2.12, 6.3.2.17). Catalysed by dihydrofolate synthase / folylpolyglutamate synthase: SPAP_0246, SPAP_0337.
* Dihydrofolate <=> Tetrahydrofolate. Tetrahydrofolate + NAD+ <=> Dihydrofolate + NADH + H+ (R00936, EC 1.5.1.3). Catalysed by dihydrofolate reductase: SPAP_1592.
* Dihydrofolate <=> Tetrahydrofolate. Tetrahydrofolate + NADP+ <=> Dihydrofolate + NADPH + H+ (R00939, EC 1.5.1.3). Catalysed by dihydrofolate reductase: SPAP_1592.
* D-Glucose 1-phosphate => UDP-glucose. UTP + D-Glucose 1-phosphate <=> Diphosphate + UDP-glucose (R00289, EC 2.7.7.9). Catalysed by UTP--glucose-1-phosphate uridylyltransferase: SPAP_2138.
* UDP-glucose => UDP-glucuronate. UDP-glucose + H2O + 2 NAD+ <=> UDP-glucuronate + 2 NADH + 2 H+ (R00286, EC 1.1.1.22). Catalysed by UDPglucose 6-dehydrogenase: SPAP_0204.
* Thiamine => Thiamin diphosphate. ATP + Thiamine <=> AMP + Thiamin diphosphate (R00619, EC 2.7.6.2). Catalysed by thiamine pyrophosphokinase: SPAP_1992.
* L-Valine <=> 3-Methyl-2-oxobutanoic acid. L-Valine + 2-Oxoglutarate <=> 3-Methyl-2-oxobutanoic acid + L-Glutamate (R01214, EC 2.6.1.42). Catalysed by branched-chain amino acid aminotransferase: SPAP_0824.
* D-Ribose 5-phosphate + D-Glyceraldehyde 3-phosphate + L-Glutamine => Pyridoxal phosphate. D-Ribose 5-phosphate + D-Glyceraldehyde 3-phosphate + L-Glutamine <=> Pyridoxal phosphate + L-Glutamate + 3 H2O + Orthophosphate (R10089, EC 4.3.3.6). Catalysed by pyridoxal 5'-phosphate synthase pdxS subunit: SPAP_1496; pyridoxal 5'-phosphate synthase pdxT subunit: SPAP_1495.
* Chorismate => 4-Amino-4-deoxychorismate. Chorismate + L-Glutamine <=> 4-Amino-4-deoxychorismate + L-Glutamate (R01716, EC 2.6.1.85). Catalysed by para-aminobenzoate synthetase / 4-amino-4-deoxychorismate lyase: SPAP_0654.
* 4-Amino-4-deoxychorismate => 4-Aminobenzoate. 4-Amino-4-deoxychorismate <=> 4-Aminobenzoate + Pyruvate (R05553, EC 4.1.3.38). Catalysed by para-aminobenzoate synthetase / 4-amino-4-deoxychorismate lyase: SPAP_0654.
* GTP => 7,8-Dihydroneopterin 3'-triphosphate. GTP + H2O <=> 7,8-Dihydroneopterin 3'-triphosphate + Formate (R00424, EC 3.5.4.16). Catalysed by GTP cyclohydrolase IA: SPAP_0338.
* 4-Methyl-5-(2-phosphooxyethyl)thiazole + 4-Amino-5-hydroxymethyl-2-methylpyrimidine diphosphate => Thiamin monophosphate. 4-Amino-5-hydroxymethyl-2-methylpyrimidine diphosphate + 4-Methyl-5-(2-phosphooxyethyl)thiazole <=> Diphosphate + Thiamin monophosphate (R03223, EC 2.5.1.3). Catalysed by thiamine-phosphate pyrophosphorylase: SPAP_0694, SPAP_0701.
* NAD+ => NADP+. ATP + NAD+ <=> ADP + NADP+ (R00104, EC 2.7.1.23). Catalysed by NAD+ kinase: SPAP_1095.
* Dihydrofolate <=> Folate. Dihydrofolate + NAD+ <=> Folate + NADH + H+ (R02235, EC 1.5.1.3). Catalysed by dihydrofolate reductase: SPAP_1592.
* Folate => Tetrahydrofolate. Tetrahydrofolate + 2 NAD+ <=> Folate + 2 NADH + 2 H+ (R00937, EC 1.5.1.3). Catalysed by dihydrofolate reductase: SPAP_1592.
* Tetrahydrofolate <=> THF-L-glutamate. ATP + Tetrahydrofolate + L-Glutamate <=> ADP + Orthophosphate + THF-L-glutamate (R00942, EC 6.3.2.17). Catalysed by dihydrofolate synthase / folylpolyglutamate synthase: SPAP_0246, SPAP_0337.
* Folate => Tetrahydrofolate. Tetrahydrofolate + 2 NADP+ <=> Folate + 2 NADPH + 2 H+ (R00940, EC 1.5.1.3). Catalysed by dihydrofolate reductase: SPAP_1592.
* Dihydrofolate <=> Folate. Dihydrofolate + NADP+ <=> Folate + NADPH + H+ (R02236, EC 1.5.1.3). Catalysed by dihydrofolate reductase: SPAP_1592.
* Thiamine => 5-(2-Hydroxyethyl)-4-methylthiazole + 4-Amino-5-hydroxymethyl-2-methylpyrimidine. Thiamine + H2O <=> 4-Amino-5-hydroxymethyl-2-methylpyrimidine + 5-(2-Hydroxyethyl)-4-methylthiazole + H+ (R02133, EC 3.5.99.2). Catalysed by thiaminase (transcriptional activator TenA): SPAP_0692, SPAP_0698.
* 4-Amino-5-hydroxymethyl-2-methylpyrimidine => 4-Amino-2-methyl-5-(phosphooxymethyl)pyrimidine. ATP + 4-Amino-5-hydroxymethyl-2-methylpyrimidine <=> ADP + 4-Amino-2-methyl-5-(phosphooxymethyl)pyrimidine (R03471, EC 2.7.1.49). Catalysed by hydroxymethylpyrimidine/phosphomethylpyrimidine kinase: SPAP_0702.
* 5-(2-Hydroxyethyl)-4-methylthiazole => 4-Methyl-5-(2-phosphooxyethyl)thiazole. ATP + 5-(2-Hydroxyethyl)-4-methylthiazole <=> ADP + 4-Methyl-5-(2-phosphooxyethyl)thiazole (R04448, EC 2.7.1.50). Catalysed by hydroxyethylthiazole kinase: SPAP_0693, SPAP_0700.
* Enzyme N6-(dihydrolipoyl)lysine <=> Enzyme N6-(lipoyl)lysine. Enzyme N6-(dihydrolipoyl)lysine + NAD+ <=> Enzyme N6-(lipoyl)lysine + NADH + H+ (R07618, EC 1.8.1.4). Catalysed by dihydrolipoyl dehydrogenase: SPAP_1053.
* Pyridoxal <=> Pyridoxal phosphate. ATP + Pyridoxal <=> ADP + Pyridoxal phosphate (R00174, EC 2.7.1.35). Catalysed by pyridoxine kinase: SPAP_1618.
* L-Methionine => S-Adenosyl-L-methionine. Orthophosphate + Diphosphate + S-Adenosyl-L-methionine <=> ATP + L-Methionine + H2O (R00177, EC 2.5.1.6). Catalysed by S-adenosylmethionine synthetase: SPAP_0736.
* Nicotinate => Nicotinate D-ribonucleotide. Nicotinate D-ribonucleotide + Diphosphate + ADP + Orthophosphate <=> Nicotinate + 5-Phospho-alpha-D-ribose 1-diphosphate + ATP + H2O + H+ (R01724, EC 6.3.4.21). Catalysed by nicotinate phosphoribosyltransferase: SPAP_1452.
* Pyridoxine <=> Pyridoxine phosphate. ATP + Pyridoxine <=> ADP + Pyridoxine phosphate (R01909, EC 2.7.1.35). Catalysed by pyridoxine kinase: SPAP_1618.
* L-Cysteine => [Enzyme]-S-sulfanylcysteine. [Enzyme]-cysteine + L-Cysteine <=> [Enzyme]-S-sulfanylcysteine + L-Alanine (R07460, EC 2.8.1.7). Catalysed by cysteine desulfurase: SPAP_0857, SPAP_1099.
* Octanoic acid => [Lipoyl-carrier protein E2]-N6-octanoyl-L-lysine. ATP + Octanoic acid + Lipoyl-carrier protein E2 <=> [Lipoyl-carrier protein E2]-N6-octanoyl-L-lysine + AMP + Diphosphate (R12429, EC 6.3.1.20). Catalysed by lipoate---protein ligase: SPAP_1054.
* 7,8-Dihydrobiopterin => Tetrahydrobiopterin. Tetrahydrobiopterin + NADP+ <=> 7,8-Dihydrobiopterin + NADPH + H+ (R11765, EC 1.5.1.3). Catalysed by dihydrofolate reductase: SPAP_1592.
* THF-polyglutamate <=> THF-polyglutamate. ATP + THF-polyglutamate(n) + L-Glutamate <=> ADP + Orthophosphate + THF-polyglutamate(n+1) (R04241, EC 6.3.2.17). Catalysed by dihydrofolate synthase / folylpolyglutamate synthase: SPAP_0246, SPAP_0337.

## Modules complete in this genome
* Riboflavin biosynthesis, plants and bacteria, GTP => riboflavin/FMN/FAD (M00125)
* Adenine ribonucleotide biosynthesis, IMP => ADP,ATP (M00049)
* Pyrimidine ribonucleotide biosynthesis, UMP => UDP/UTP,CDP/CTP (M00052)
* C1-unit interconversion, prokaryotes (M00140)
* Coenzyme A biosynthesis, pantothenate => CoA (M00120)
* Pyridoxal phosphate biosynthesis, R5P + glyceraldehyde-3P + glutamine => pyridoxal-P (M00916)
